Pathway: Metabolic pathways - Acinetobacter baumannii AB0057 (part 5 of 7)
KEGG pathway abn01100
Organism: Acinetobacter baumannii AB0057 (Prokaryotes > Bacteria > other Gammaproteobacteria > Acinetobacter)
Derived from the reference map by orthology, which does not show that the pathway is active here.

Further reactions:
2-Oxoglutarate <=> L-Glutamate. L-Glutamate + NADP+ + H2O <=> 2-Oxoglutarate + Ammonia + NADPH + H+ (R00248, EC 1.4.1.13, 1.4.1.3, 1.4.1.4). Catalysed by glutamate dehydrogenase (NAD(P)+): AB57_3588; glutamate dehydrogenase (NADP+): AB57_1107; glutamate synthase (NADPH) large chain: AB57_3640; glutamate synthase (NADPH) small chain: AB57_3639.
D-Erythrose 4-phosphate + Glycerone phosphate <=> Sedoheptulose 1,7-bisphosphate. Sedoheptulose 1,7-bisphosphate <=> Glycerone phosphate + D-Erythrose 4-phosphate (R01829, EC 4.1.2.13). Catalysed by fructose-bisphosphate aldolase, class II: AB57_1789.
5'-Methylthioadenosine <=> 5-Methylthio-D-ribose. 5'-Methylthioadenosine + H2O <=> Adenine + 5-Methylthio-D-ribose (R01401, EC 3.2.2.9). Catalysed by adenosylhomocysteine nucleosidase: AB57_0064, AB57_0832.
5'-Methylthioadenosine <=> S-Methyl-5-thio-D-ribose 1-phosphate. 5'-Methylthioadenosine + Orthophosphate <=> Adenine + S-Methyl-5-thio-D-ribose 1-phosphate (R01402, EC 2.4.2.28). Catalysed by purine-nucleoside/S-methyl-5'-thioadenosine phosphorylase / adenosine deaminase: AB57_0890.
4-Methylthio-2-oxobutanoic acid <=> L-Methionine. 4-Methylthio-2-oxobutanoic acid + L-Glutamate <=> L-Methionine + 2-Oxoglutarate (R07396, EC 2.6.1.57). Catalysed by aromatic-amino-acid transaminase: AB57_0120.
5-Oxopentanoate <=> Glutarate. 5-Oxopentanoate + NAD+ + H2O <=> Glutarate + NADH + H+ (R02401, EC 1.2.1.20). Catalysed by succinate-semialdehyde dehydrogenase / glutarate-semialdehyde dehydrogenase: gabD.
Glutarate <=> Glutaryl-CoA. Glutarate + Succinyl-CoA <=> Glutaryl-CoA + Succinate (R13035, EC 2.8.3.-). Catalysed by glutaryl-CoA transferase: AB57_0768, AB57_1576.
Glutaryl-CoA <=> Crotonoyl-CoA. Glutaryl-CoA + Electron-transferring flavoprotein <=> Crotonoyl-CoA + Reduced electron-transferring flavoprotein + CO2 (R02488, EC 1.3.8.6). Catalysed by glutaryl-CoA dehydrogenase: AB57_0766.
Chorismate <=> Isochorismate (R01717, EC 5.4.4.2). Catalysed by isochorismate synthase: AB57_2802.
L-Lysine <=> D-Lysine (R00460, EC 5.1.1.10). Catalysed by amino-acid racemase: AB57_2538.
Hydroxypyruvate <=> D-Glycerate. D-Glycerate + NAD+ <=> Hydroxypyruvate + NADH + H+ (R01388, EC 1.1.1.81). Catalysed by glyoxylate/hydroxypyruvate/2-ketogluconate reductase: AB57_2604.
D-Glycerate <=> 2-Phospho-D-glycerate. D-Glycerate + ATP <=> 2-Phospho-D-glycerate + ADP (R08572, EC 2.7.1.165). Catalysed by glycerate 2-kinase: AB57_3056.
2-Phosphoglycolate <=> Glycolate. 2-Phosphoglycolate + H2O <=> Glycolate + Orthophosphate (R01334, EC 3.1.3.18). Catalysed by phosphoglycolate phosphatase: AB57_0360, AB57_0482, AB57_0875, AB57_3854.
Hydroxypyruvate <=> D-Glycerate. D-Glycerate + NADP+ <=> Hydroxypyruvate + NADPH + H+ (R01392, EC 1.1.1.79, 1.1.1.81). Catalysed by glyoxylate/hydroxypyruvate/2-ketogluconate reductase: AB57_2604.
Glycine <=> Ammonia. Glycine + Tetrahydrofolate + NAD+ <=> 5,10-Methylenetetrahydrofolate + Ammonia + CO2 + NADH + H+ (R01221, EC 1.4.1.27). Catalysed by dihydrolipoyl dehydrogenase: AB57_1931, AB57_3124, AB57_3436; glycine cleavage system H protein: AB57_1774.
Uridine <=> alpha-D-Ribose 1-phosphate. Uridine + Orthophosphate <=> Uracil + alpha-D-Ribose 1-phosphate (R01876, EC 2.4.2.2). Catalysed by purine/pyrimidine-nucleoside phosphorylase: AB57_0404.
D-Ribulose 1-phosphate <=> Glycerone phosphate. D-Ribulose 1-phosphate <=> Glycerone phosphate + Glycolaldehyde (R12696, EC 4.1.2.17). Catalysed by L-fuculose-phosphate aldolase: AB57_0241.
Demethylmenaquinol <=> Menaquinol. Demethylmenaquinol + S-Adenosyl-L-methionine <=> Menaquinol + S-Adenosyl-L-homocysteine (R09736, EC 2.1.1.163). Catalysed by demethylmenaquinone methyltransferase / 2-methoxy-6-polyprenyl-1,4-benzoquinol methylase: AB57_0429.
UDP-glucose <=> UDP-glucuronate. UDP-glucose + H2O + 2 NAD+ <=> UDP-glucuronate + 2 NADH + 2 H+ (R00286, EC 1.1.1.22). Catalysed by UDPglucose 6-dehydrogenase: ugd (AB57_06155).
trans-Cinnamate <=> cis-3-(3-Carboxyethenyl)-3,5-cyclohexadiene-1,2-diol. trans-Cinnamate + Oxygen + NADH + H+ <=> cis-3-(3-Carboxyethenyl)-3,5-cyclohexadiene-1,2-diol + NAD+ (R06783, EC 1.14.12.19). Catalysed by 3-phenylpropionate/trans-cinnamate dioxygenase ferredoxin reductase component: AB57_1026.
3,4-Dihydroxy-L-phenylalanine <=> 4,5-seco-Dopa. 3,4-Dihydroxy-L-phenylalanine + Oxygen <=> 4,5-seco-Dopa (R08836, EC 1.13.11.-). Catalysed by 4,5-DOPA dioxygenase extradiol: AB57_1109.
Coproporphyrin III <=> Fe-coproporphyrin III. Fe-coproporphyrin III + 2 H+ <=> Coproporphyrin III + Fe2+ (R11329, EC 4.99.1.9). Catalysed by protoporphyrin/coproporphyrin ferrochelatase: AB57_0460.
L-Formylkynurenine <=> L-Kynurenine. L-Formylkynurenine + H2O <=> Formate + L-Kynurenine (R01959, EC 3.5.1.9). Catalysed by arylformamidase: AB57_2297.
3-Hydroxy-L-kynurenine <=> 3-Hydroxyanthranilate. 3-Hydroxy-L-kynurenine + H2O <=> 3-Hydroxyanthranilate + L-Alanine (R02668, EC 3.7.1.3). Catalysed by kynureninase: AB57_2299.
D-Mannose 6-phosphate <=> D-Mannose 1-phosphate (R01818, EC 5.4.2.8). Catalysed by phosphomannomutase: pgm (AB57_06170); phosphomannomutase / phosphoglucomutase: AB57_0935.
L-Galactose <=> L-Galactono-1,4-lactone. L-Galactose + NAD+ <=> L-Galactono-1,4-lactone + NADH + H+ (R07675, EC 1.1.1.122). Catalysed by D-threo-aldose 1-dehydrogenase: AB57_2577.
Oxaloacetate <=> L-Aspartate. L-Aspartate + 2-Oxoglutarate <=> Oxaloacetate + L-Glutamate (R00355, EC 2.6.1.1). Catalysed by aspartate aminotransferase: AB57_2951.
Pyruvate <=> L-Alanine. L-Alanine + 2-Oxoglutarate <=> Pyruvate + L-Glutamate (R00258, EC 2.6.1.2). Catalysed by alanine-synthesizing transaminase: AB57_1699.
Anthraniloyl-CoA <=> 2-Methylquinolin-4-ol. Anthraniloyl-CoA + 2 Malonyl-CoA <=> 2-Methylquinolin-4-ol + 3 CO2 + 3 CoA (R12049, EC 2.3.1.-). Catalysed by acyl carrier protein: AB57_0872.
Indoleglycerol phosphate <=> Indole. Indoleglycerol phosphate <=> Indole + D-Glyceraldehyde 3-phosphate (R02340, EC 4.2.1.20). Catalysed by tryptophan synthase alpha chain: AB57_3373; tryptophan synthase beta chain: AB57_1921, AB57_3379.
Acetate <=> Acetyl-CoA. ATP + Acetate + CoA <=> AMP + Diphosphate + Acetyl-CoA (R00235, EC 6.2.1.1). Catalysed by acetyl-CoA synthetase: AB57_0146, AB57_2480, AB57_3756.
5,10-Methylenetetrahydrofolate <=> 5-Methyltetrahydrofolate. 5-Methyltetrahydrofolate + NAD+ <=> 5,10-Methylenetetrahydrofolate + NADH + H+ (R07168, EC 1.5.1.54). Catalysed by methylenetetrahydrofolate reductase (NADH): AB57_2112, AB57_2768.
D-Glyceraldehyde 3-phosphate <=> 3-Phospho-D-glycerate. D-Glyceraldehyde 3-phosphate + NADP+ + H2O <=> 3-Phospho-D-glycerate + NADPH + H+ (R01058, EC 1.2.1.9). Catalysed by glyceraldehyde-3-phosphate dehydrogenase (NADP+): AB57_0591.
2-[(2-Aminoethylcarbamoyl)methyl]-2-hydroxybutanedioate <=> 2-[(L-Alanin-3-ylcarbamoyl)methyl]-3-(2-aminoethylcarbamoyl)-2-hydroxypropanoate. ATP + 2-[(2-Aminoethylcarbamoyl)methyl]-2-hydroxybutanedioate + L-2,3-Diaminopropanoate <=> AMP + Diphosphate + 2-[(L-Alanin-3-ylcarbamoyl)methyl]-3-(2-aminoethylcarbamoyl)-2-hydroxypropanoate (R12311, EC 6.3.2.55). Catalysed by 2-[(L-alanin-3-ylcarbamoyl)methyl]-3-(2-aminoethylcarbamoyl)-2-hydroxypropanoate/diaminobutyryl-citryl-ethanolamine synthase: AB57_1872.
2-[(L-Alanin-3-ylcarbamoyl)methyl]-3-(2-aminoethylcarbamoyl)-2-hydroxypropanoate <=> Staphyloferrin B. ATP + 2-[(L-Alanin-3-ylcarbamoyl)methyl]-3-(2-aminoethylcarbamoyl)-2-hydroxypropanoate + 2-Oxoglutarate <=> AMP + Diphosphate + Staphyloferrin B (R12312, EC 6.3.2.56). Catalysed by staphyloferrin B/achromobactin synthase: AB57_1873.
Thiamin monophosphate <=> Thiamine. Thiamin monophosphate + H2O <=> Thiamine + Orthophosphate (R02135, EC 3.1.3.100). Catalysed by ribosome biogenesis GTPase / thiamine phosphate phosphatase: AB57_0613.
2-trans,6-trans-Farnesal <=> Farnesoic acid. 2-trans,6-trans-Farnesal + NAD+ + H2O <=> Farnesoic acid + NADH + H+ (R08146, EC 1.2.1.3). Catalysed by aldehyde dehydrogenase (NAD+): AB57_2840.
L-Threonine <=> 2-Oxobutanoate. L-Threonine <=> 2-Oxobutanoate + Ammonia (R00996, EC 4.3.1.19). Catalysed by threonine dehydratase: AB57_2252, AB57_3292.
S-Adenosyl-L-homocysteine <=> S-Ribosyl-L-homocysteine. S-Adenosyl-L-homocysteine + H2O <=> S-Ribosyl-L-homocysteine + Adenine (R00194, EC 3.2.2.9). Catalysed by adenosylhomocysteine nucleosidase: AB57_0064, AB57_0832.
7,8-Dihydroneopterin 3'-triphosphate <=> 6-Pyruvoyltetrahydropterin. 7,8-Dihydroneopterin 3'-triphosphate <=> 6-Pyruvoyltetrahydropterin + Triphosphate (R04286, EC 4.2.3.12). Catalysed by 6-pyruvoyltetrahydropterin/6-carboxytetrahydropterin synthase: AB57_1811.
Ammonia <=> L-Glutamine. ATP + L-Glutamate + Ammonia <=> ADP + Orthophosphate + L-Glutamine (R00253, EC 6.3.1.2). Catalysed by glutamine synthetase: AB57_2783.
Very-long-chain acyl-CoA <=> Very-long-chain alpha-carboxyacyl-CoA. ATP + Very-long-chain acyl-CoA + HCO3- <=> ADP + Orthophosphate + Very-long-chain alpha-carboxyacyl-CoA (R13256, EC 6.4.1.-). Catalysed by acetyl-CoA/propionyl-CoA/long-chain acyl-CoA carboxylase, biotin carboxylase, biotin carboxyl carrier protein: AB57_1456.
(2R)-3-Sulfolactate <=> 3-Sulfopyruvate. (2R)-3-Sulfolactate + NAD+ <=> 3-Sulfopyruvate + NADH + H+ (R07136, EC 1.1.1.37). Catalysed by malate dehydrogenase: AB57_3474.
L-Aspartate 4-semialdehyde <=> L-2,4-Diaminobutanoate. L-Glutamate + L-Aspartate 4-semialdehyde <=> 2-Oxoglutarate + L-2,4-Diaminobutanoate (R06977, EC 2.6.1.76). Catalysed by diaminobutyrate-2-oxoglutarate transaminase: AB57_2881.
Propanoyl-CoA <=> Propenoyl-CoA. Electron-transferring flavoprotein + Propanoyl-CoA <=> Reduced electron-transferring flavoprotein + Propenoyl-CoA (R04432, EC 1.3.8.1). Catalysed by butyryl-CoA dehydrogenase: AB57_0147.
3-Oxopropanoate <=> Acetyl-CoA. 3-Oxopropanoate + CoA + NAD+ <=> Acetyl-CoA + CO2 + NADH + H+ (R00705, EC 1.2.1.18, 1.2.1.27). Catalysed by malonate-semialdehyde dehydrogenase (acetylating) / methylmalonate-semialdehyde dehydrogenase: AB57_0144, AB57_2593.
3-Oxopropanoate <=> Acetyl-CoA. 3-Oxopropanoate + CoA + NADP+ <=> Acetyl-CoA + CO2 + NADPH + H+ (R00706, EC 1.2.1.18). Catalysed by malonate-semialdehyde dehydrogenase (acetylating) / methylmalonate-semialdehyde dehydrogenase: AB57_0144, AB57_2593.
Reduced FMN <=> FMN. Reduced FMN + NAD+ <=> FMN + NADH + H+ (R05705, EC 1.5.1.36). Catalysed by flavin-dependent trigonelline monooxygenase, reductase component: AB57_1555; 4-hydroxyphenylacetate 3-hydroxylase, reductase component: AB57_2191.
5-Carboxymethyl-2-hydroxymuconate <=> 5-Carboxy-2-oxohept-3-enedioate (R04379, EC 5.3.3.10). Catalysed by 5-carboxymethyl-2-hydroxymuconate isomerase: AB57_2428.
Acetoacetate <=> (R)-3-Hydroxybutanoate. (R)-3-Hydroxybutanoate + NAD+ <=> Acetoacetate + NADH + H+ (R01361, EC 1.1.1.30). Catalysed by 3-hydroxybutyrate dehydrogenase: AB57_1967.
1-Dephospho-KDO2-lipid A <=> 1-PEtN-KDO2-lipid A. Phosphatidylethanolamine + 1-Dephospho-KDO2-lipid A <=> Diacylglycerol + 1-PEtN-KDO2-lipid A (R12202, EC 2.7.8.43). Catalysed by lipid A ethanolaminephosphotransferase: AB57_3174.
GTP <=> (8S)-3',8-Cyclo-7,8-dihydroguanosine 5'-triphosphate. GTP + S-Adenosyl-L-methionine + Reduced acceptor <=> (8S)-3',8-Cyclo-7,8-dihydroguanosine 5'-triphosphate + 5'-Deoxyadenosine + L-Methionine + Acceptor (R09394, EC 4.1.99.22). Catalysed by GTP 3',8-cyclase: AB57_2348.
Precursor Z <=> Molybdopterin. Precursor Z + 2 Thiocarboxy-[sulfur-carrier protein] <=> Molybdopterin + 2 Sulfur-carrier protein (R09395, EC 2.8.1.12). Catalysed by molybdopterin synthase catalytic subunit: AB57_2346.
Adenylated molybdopterin <=> Molybdoenzyme molybdenum cofactor. Adenylated molybdopterin + Molybdate <=> Molybdoenzyme molybdenum cofactor + AMP + H2O (R09735, EC 2.10.1.1). Catalysed by molybdopterin molybdotransferase: AB57_2344.
Uracil <=> (Z)-3-Ureidoacrylate peracid. Uracil + Reduced FMN + Oxygen <=> (Z)-3-Ureidoacrylate peracid + FMN (R09936, EC 1.14.99.46). Catalysed by flavin reductase: AB57_0783.
L-Serine <=> Pyruvate. L-Serine <=> Pyruvate + Ammonia (R00220, EC 4.3.1.17, 4.3.1.19). Catalysed by L-serine dehydratase: AB57_1517; threonine dehydratase: AB57_2252, AB57_3292.
3-Aminopropanal <=> beta-Alanine. 3-Aminopropanal + NAD+ + H2O <=> beta-Alanine + NADH + H+ (R00904, EC 1.2.1.3). Catalysed by aldehyde dehydrogenase (NAD+): AB57_2840.
8-Amino-7-(carboxyamino)nonanoate <=> Dethiobiotin. 8-Amino-7-(carboxyamino)nonanoate + ATP <=> Dethiobiotin + ADP + Orthophosphate (R12934, EC 6.3.3.3). Catalysed by dethiobiotin synthetase: AB57_0861.
1D-myo-Inositol 3-phosphate <=> myo-Inositol. 1D-myo-Inositol 3-phosphate + H2O <=> myo-Inositol + Orthophosphate (R01187, EC 3.1.3.25). Catalysed by myo-inositol-1(or 4)-monophosphatase: AB57_3557.
N4-Acetylaminobutanal <=> 4-Acetamidobutanoate. N4-Acetylaminobutanal + NAD+ + H2O <=> 4-Acetamidobutanoate + NADH + H+ (R05050, EC 1.2.1.3). Catalysed by aldehyde dehydrogenase (NAD+): AB57_2840.
(S)-Malate <=> Pyruvate + CO2. (S)-Malate + NADP+ <=> Pyruvate + CO2 + NADPH + H+ (R00216, EC 1.1.1.40). Catalysed by malate dehydrogenase (oxaloacetate-decarboxylating)(NADP+): AB57_2773.
Dihydrolipoylprotein <=> Lipoylprotein. Dihydrolipoylprotein + NAD+ <=> Lipoylprotein + NADH + H+ (R03815, EC 1.8.1.4). Catalysed by dihydrolipoyl dehydrogenase: AB57_1931, AB57_3124, AB57_3436.
sn-Glycerol 3-phosphate <=> 1-Acyl-sn-glycerol 3-phosphate. sn-Glycerol 3-phosphate + Acyl-CoA <=> 1-Acyl-sn-glycerol 3-phosphate + CoA (R00851, EC 2.3.1.15). Catalysed by glycerol-3-phosphate O-acyltransferase: AB57_3541.
1,2-Diacyl-sn-glycerol <=> Triacylglycerol. Triacylglycerol + CoA <=> 1,2-Diacyl-sn-glycerol + Acyl-CoA (R02251, EC 2.3.1.20). Catalysed by wax synthase / diacylglycerol O-acyltransferase: AB57_3277.
(S)-1-Pyrroline-5-carboxylate <=> L-Proline. L-Proline + NAD+ <=> (S)-1-Pyrroline-5-carboxylate + NADH + H+ (R01248, EC 1.5.1.2). Catalysed by pyrroline-5-carboxylate reductase: AB57_0713, AB57_1369.
Prephenate <=> 3-(4-Hydroxyphenyl)pyruvate. Prephenate + NAD+ <=> 3-(4-Hydroxyphenyl)pyruvate + CO2 + NADH + H+ (R01728, EC 1.3.1.12). Catalysed by cyclohexadieny/prephenate dehydrogenase / 3-phosphoshikimate 1-carboxyvinyltransferase: AB57_2630.
L-Ornithine <=> D-Ornithine (R00672, EC 5.1.1.10). Catalysed by amino-acid racemase: AB57_2538.
L-Arogenate <=> L-Phenylalanine. L-Arogenate <=> L-Phenylalanine + H2O + CO2 (R00691, EC 4.2.1.51). Catalysed by chorismate mutase / prephenate dehydratase: AB57_2631.
D-Glucose 1-phosphate <=> D-Glucose 6-phosphate (R08639, EC 5.4.2.2). Catalysed by phosphomannomutase / phosphoglucomutase: AB57_0935.
UDP-N-acetyl-alpha-D-glucosamine <=> UDP-N-acetyl-D-mannosamine (R00420, EC 5.1.3.14). Catalysed by UDP-N-acetylglucosamine 2-epimerase (non-hydrolysing): AB57_2933.
Hexadecanoic acid <=> Palmitoyl-CoA. ATP + Hexadecanoic acid + CoA <=> AMP + Palmitoyl-CoA + Diphosphate (R01280, EC 6.2.1.3). Catalysed by long-chain-fatty-acid---CoA ligase: AB57_0233.
Ubiquinone + NADH + H+ => Ubiquinol + NAD+. Ubiquinone + NADH + H+ + 4 H+ <=> Ubiquinol + NAD+ + 4 H+ (R11945, EC 7.1.1.2). Catalysed by NADH-quinone oxidoreductase subunit A: AB57_0800; NADH-quinone oxidoreductase subunit B: AB57_0801; NADH-quinone oxidoreductase subunit E: AB57_0803; NADH-quinone oxidoreductase subunit F: AB57_0804; NADH-quinone oxidoreductase subunit G: AB57_0805; NADH-quinone oxidoreductase subunit H: AB57_0806; NADH-quinone oxidoreductase subunit I: AB57_0807; NADH-quinone oxidoreductase subunit J: AB57_0808; NADH-quinone oxidoreductase subunit K: AB57_0809; NADH-quinone oxidoreductase subunit L: AB57_0810; NADH-quinone oxidoreductase subunit M: AB57_0811; NADH-quinone oxidoreductase subunit N: AB57_0812; NADH-quinone oxidoreductase subunit C/D: AB57_0802.
D-Ribose 5-phosphate <=> 5-Phospho-alpha-D-ribose 1-diphosphate. ATP + D-Ribose 5-phosphate <=> AMP + 5-Phospho-alpha-D-ribose 1-diphosphate (R01049, EC 2.7.6.1). Catalysed by ribose-phosphate pyrophosphokinase: AB57_0882, AB57_2115.
2-Oxoadipate <=> Glutaryl-CoA. 2-Oxoadipate + CoA + NAD+ <=> Glutaryl-CoA + CO2 + NADH + H+ (R01933, EC 1.2.1.-). Catalysed by dihydrolipoyl dehydrogenase: AB57_1931, AB57_3124, AB57_3436; 2-oxoglutarate dehydrogenase E2 component (dihydrolipoamide succinyltransferase): AB57_3125.
3-Dehydroshikimate <=> 3,4-Dihydroxybenzoate. 3-Dehydroshikimate <=> 3,4-Dihydroxybenzoate + H2O (R01627, EC 4.2.1.118). Catalysed by 3-dehydroshikimate dehydratase: AB57_2216.
Cadaverine <=> N-Hydroxycadaverine. Cadaverine + FADH2 + Oxygen <=> N-Hydroxycadaverine + FAD + H2O (R13598, EC 1.14.13.-). Catalysed by putrescine/cadaverine/1,3-diaminopropane N-hydroxylase: AB57_1870, AB57_2812.
Malonyl-[acyl-carrier protein] + Hexadecanoyl-[acp] <=> 3-Oxostearoyl-[acp]. Hexadecanoyl-[acp] + Malonyl-[acyl-carrier protein] <=> 3-Oxostearoyl-[acp] + Acyl-carrier protein + CO2 (R07762, EC 2.3.1.41). Catalysed by 3-oxoacyl-[acyl-carrier-protein] synthase I: AB57_0909.
3-Oxostearoyl-[acp] <=> (3R)-3-Hydroxyoctadecanoyl-[acyl-carrier protein]. 3-Oxostearoyl-[acp] + NADPH + H+ <=> (3R)-3-Hydroxyoctadecanoyl-[acyl-carrier protein] + NADP+ (R07763, EC 1.1.1.100). Catalysed by 3-oxoacyl-[acyl-carrier protein] reductase: AB57_0871, AB57_1642, AB57_2193, AB57_2382.
(3R)-3-Hydroxyoctadecanoyl-[acyl-carrier protein] <=> (2E)-Octadecenoyl-[acp]. (3R)-3-Hydroxyoctadecanoyl-[acyl-carrier protein] <=> (2E)-Octadecenoyl-[acp] + H2O (R07764, EC 2.3.1.-, 4.2.1.-). Catalysed by 3-hydroxyacyl-[acyl-carrier-protein] dehydratase: AB57_2311.
(2E)-Octadecenoyl-[acp] <=> Octadecanoyl-[acyl-carrier protein]. (2E)-Octadecenoyl-[acp] + NADH + H+ <=> Octadecanoyl-[acyl-carrier protein] + NAD+ (R07765, EC 1.3.1.9). Catalysed by enoyl-[acyl-carrier protein] reductase I: AB57_0616.
Retinol <=> Retinal. Retinol + NAD+ <=> Retinal + NADH + H+ (R02124, EC 1.1.1.1). Catalysed by alcohol dehydrogenase: AB57_2374, AB57_3141; S-(hydroxymethyl)glutathione dehydrogenase / alcohol dehydrogenase: AB57_2002.
CoA <=> Acyl-carrier protein. CoA + Apo-[acyl-carrier protein] <=> Adenosine 3',5'-bisphosphate + Acyl-carrier protein (R01625, EC 2.7.8.7, 2.7.8.-). Catalysed by enterobactin synthetase component D / holo-[acyl-carrier protein] synthase: AB57_2803; 4'-phosphopantetheinyl transferase: AB57_0161, AB57_0609.
Pantetheine 4'-phosphate <=> Dephospho-CoA. Dephospho-CoA + H2O <=> Pantetheine 4'-phosphate + AMP (R03036, EC 3.6.1.9). Catalysed by nucleoside triphosphate diphosphatase: AB57_0685.
Acetoacetyl-CoA <=> Acetoacetate. Succinyl-CoA + Acetoacetate <=> Succinate + Acetoacetyl-CoA (R00410, EC 2.8.3.5). Catalysed by 3-oxoacid CoA-transferase subunit A: AB57_1963; 3-oxoacid CoA-transferase subunit B: AB57_1962.
Acetoacetyl-CoA <=> (S)-3-Hydroxybutanoyl-CoA. (S)-3-Hydroxybutanoyl-CoA + NADP+ <=> Acetoacetyl-CoA + NADPH + H+ (R01976, EC 1.1.1.157). Catalysed by 3-hydroxybutyryl-CoA dehydrogenase: AB57_1526, AB57_1583.
(S)-3-Hydroxybutanoyl-CoA <=> (R)-3-Hydroxybutanoyl-CoA (R03276, EC 5.1.2.3). Catalysed by 3-hydroxyacyl-CoA dehydrogenase / enoyl-CoA hydratase / 3-hydroxybutyryl-CoA epimerase: AB57_3357; 3-hydroxyacyl-CoA dehydrogenase / enoyl-CoA hydratase / 3-hydroxybutyryl-CoA epimerase / enoyl-CoA isomerase: AB57_0387.
(R)-3-Hydroxybutanoyl-CoA <=> Poly-beta-hydroxybutyrate. n (R)-3-Hydroxybutanoyl-CoA <=> Poly-beta-hydroxybutyrate + n CoA (R04254, EC 2.3.1.304). Catalysed by poly[(R)-3-hydroxyalkanoate] polymerase subunit PhaC: AB57_2581.
3-Oxopropanoate <=> beta-Alanine. L-Alanine + 3-Oxopropanoate <=> Pyruvate + beta-Alanine (R00907, EC 2.6.1.18). Catalysed by beta-alanine--pyruvate transaminase: AB57_2594.
3-Oxopropanoate <=> beta-Alanine. beta-Alanine + 2-Oxoglutarate <=> 3-Oxopropanoate + L-Glutamate (R00908, EC 2.6.1.19). Catalysed by 4-aminobutyrate aminotransferase: AB57_3728.
Propanoyl-CoA <=> Propanoyl phosphate. Propanoyl-CoA + Orthophosphate <=> Propanoyl phosphate + CoA (R00921, EC 2.3.1.8). Catalysed by phosphate acetyltransferase: AB57_0585.
Propanoyl-CoA <=> 2-Methylacetoacetyl-CoA. Propanoyl-CoA + Acetyl-CoA <=> CoA + 2-Methylacetoacetyl-CoA (R00927, EC 2.3.1.16). Catalysed by acetyl-CoA acyltransferase: fadA.
2,5-Dichloro-4-oxohex-2-enedioate <=> 2,5-Dichloro-carboxymethylenebut-2-en-4-olide. 2,5-Dichloro-carboxymethylenebut-2-en-4-olide + H2O <=> 2,5-Dichloro-4-oxohex-2-enedioate (R06835, EC 3.1.1.45). Catalysed by carboxymethylenebutenolidase: AB57_1970.
Fumarate <=> L-Aspartate. L-Aspartate <=> Fumarate + Ammonia (R00490, EC 4.3.1.1). Catalysed by aspartate ammonia-lyase: aspA (AB57_1955).
L-Glutamate <=> L-Glutamine. L-Glutamine + H2O <=> L-Glutamate + Ammonia (R00256, EC 3.5.1.2, 3.5.1.38, 6.3.5.5). Catalysed by glutaminase: AB57_1038; carbamoyl-phosphate synthase large subunit: AB57_3102; carbamoyl-phosphate synthase small subunit: AB57_3101; glutamin-(asparagin-)ase: AB57_1697.
L-Glutamate <=> D-Glutamate (R00260, EC 5.1.1.3). Catalysed by glutamate racemase: AB57_0457, AB57_3853.
2-Oxoglutarate <=> L-Glutamate. 2 L-Glutamate + NADP+ <=> L-Glutamine + 2-Oxoglutarate + NADPH + H+ (R00114, EC 1.4.1.13). Catalysed by glutamate synthase (NADPH) large chain: AB57_3640; glutamate synthase (NADPH) small chain: AB57_3639.
L-Glutamate <=> (S)-1-Pyrroline-5-carboxylate. (S)-1-Pyrroline-5-carboxylate + NAD+ + 2 H2O <=> L-Glutamate + NADH + H+ (R00707, EC 1.2.1.88). Catalysed by RHH-type transcriptional regulator, proline utilization regulon repressor / proline dehydrogenase / delta 1-pyrroline-5-carboxylate dehydrogenase: putA.
2-Oxoglutarate <=> L-Glutamate. L-Glutamate + NAD+ + H2O <=> 2-Oxoglutarate + Ammonia + NADH + H+ (R00243, EC 1.4.1.3). Catalysed by glutamate dehydrogenase (NAD(P)+): AB57_3588.
Glyoxylate <=> Glycolate. Glycolate + NADP+ <=> Glyoxylate + NADPH + H+ (R00465, EC 1.1.1.79). Catalysed by glyoxylate/hydroxypyruvate/2-ketogluconate reductase: AB57_2604.
(4R)-4-Hydroxy-2-oxoglutarate <=> L-erythro-4-Hydroxyglutamate. L-erythro-4-Hydroxyglutamate + 2-Oxoglutarate <=> (4R)-4-Hydroxy-2-oxoglutarate + L-Glutamate (R05052, EC 2.6.1.1). Catalysed by aspartate aminotransferase: AB57_2951.
L-erythro-4-Hydroxyglutamate <=> L-1-Pyrroline-3-hydroxy-5-carboxylate. L-1-Pyrroline-3-hydroxy-5-carboxylate + NAD+ + 2 H2O <=> L-erythro-4-Hydroxyglutamate + NADH + H+ (R04444, EC 1.2.1.88). Catalysed by RHH-type transcriptional regulator, proline utilization regulon repressor / proline dehydrogenase / delta 1-pyrroline-5-carboxylate dehydrogenase: putA.
L-erythro-4-Hydroxyglutamate <=> L-1-Pyrroline-3-hydroxy-5-carboxylate. L-1-Pyrroline-3-hydroxy-5-carboxylate + NADP+ + 2 H2O <=> L-erythro-4-Hydroxyglutamate + NADPH + H+ (R04445, EC 1.2.1.88). Catalysed by RHH-type transcriptional regulator, proline utilization regulon repressor / proline dehydrogenase / delta 1-pyrroline-5-carboxylate dehydrogenase: putA.
L-erythro-4-Hydroxyglutamate <=> L-4-Hydroxyglutamate semialdehyde. L-erythro-4-Hydroxyglutamate + NADH + H+ <=> L-4-Hydroxyglutamate semialdehyde + NAD+ + H2O (R05051, EC 1.2.1.88). Catalysed by RHH-type transcriptional regulator, proline utilization regulon repressor / proline dehydrogenase / delta 1-pyrroline-5-carboxylate dehydrogenase: putA.
Hydroxypyruvate <=> 2-Hydroxy-3-oxopropanoate (R01394, EC 5.3.1.22). Catalysed by hydroxypyruvate isomerase: AB57_0675.
Pyruvate <=> (S)-Lactate. (S)-Lactate + 2 Ferricytochrome c <=> Pyruvate + 2 Ferrocytochrome c + 2 H+ (R00196, EC 1.1.2.3). Catalysed by L-lactate dehydrogenase (cytochrome): lldD (AB57_0118).
Acetate <=> Acetyl adenylate. ATP + Acetate <=> Diphosphate + Acetyl adenylate (R00316, EC 6.2.1.1). Catalysed by acetyl-CoA synthetase: AB57_0146, AB57_2480, AB57_3756.
Acetyl adenylate <=> Acetyl-CoA. Acetyl adenylate + CoA <=> AMP + Acetyl-CoA (R00236, EC 6.2.1.1). Catalysed by acetyl-CoA synthetase: AB57_0146, AB57_2480, AB57_3756.
Acetaldehyde <=> Acetate. Acetaldehyde + NAD+ + H2O <=> Acetate + NADH + H+ (R00710, EC 1.2.1.3). Catalysed by aldehyde dehydrogenase (NAD+): AB57_2840.
Acetaldehyde <=> Acetate. Acetaldehyde + NADP+ + H2O <=> Acetate + NADPH + H+ (R00711, EC 1.2.1.-). Catalysed by aldehyde dehydrogenase: AB57_2434.
Acetaldehyde <=> Phosphonoacetaldehyde. Phosphonoacetaldehyde + H2O <=> Acetaldehyde + Orthophosphate (R00747, EC 3.11.1.1). Catalysed by phosphonoacetaldehyde hydrolase: AB57_1573.
(R)-Lactate <=> Methylglyoxal. (R)-Lactate <=> Methylglyoxal + H2O (R09796, EC 4.2.1.130). Catalysed by D-lactate dehydratase / protein deglycase: AB57_3265.
Pyruvate <=> Acetyl-CoA. Pyruvate + CoA + NAD+ <=> Acetyl-CoA + CO2 + NADH + H+ (R00209, EC 1.2.1.104). Catalysed by pyruvate dehydrogenase E1 component: AB57_3777; dihydrolipoyl dehydrogenase: AB57_1931, AB57_3124, AB57_3436; pyruvate dehydrogenase E2 component (dihydrolipoyllysine-residue acetyltransferase): AB57_1930, AB57_3776.
Pyruvate <=> (R)-Lactate. (R)-Lactate + NAD+ <=> Pyruvate + NADH + H+ (R00704, EC 1.1.1.28). Catalysed by D-lactate dehydrogenase (quinone): AB57_0119.
Pyruvate <=> L-Cysteine. L-Cysteine + H2O <=> Hydrogen sulfide + Pyruvate + Ammonia (R00782, EC 4.4.1.13). Catalysed by cysteine-S-conjugate beta-lyase: AB57_3533.
L-Cystine <=> Thiocysteine. L-Cystine + H2O <=> Pyruvate + Ammonia + Thiocysteine (R02408, EC 4.4.1.13). Catalysed by cysteine-S-conjugate beta-lyase: AB57_3533.
L-Cysteate <=> 3-Sulfopyruvate. L-Cysteate + 2-Oxoglutarate <=> 3-Sulfopyruvate + L-Glutamate (R02433, EC 2.6.1.1). Catalysed by aspartate aminotransferase: AB57_2951.
D-Alanine <=> D-Alanyl-D-alanine. ATP + 2 D-Alanine <=> ADP + Orthophosphate + D-Alanyl-D-alanine (R01150, EC 6.3.2.4). Catalysed by D-alanine-D-alanine ligase: AB57_3785.
Pyruvate <=> Mercaptopyruvate. Mercaptopyruvate + Thioredoxin <=> Hydrogen sulfide + Pyruvate + Thioredoxin disulfide (R03105, EC 2.8.1.2). Catalysed by thiosulfate/3-mercaptopyruvate sulfurtransferase: AB57_3831.
L-Cysteine <=> D-Cysteine (R00903, EC 5.1.1.10). Catalysed by amino-acid racemase: AB57_2538.
3-Sulfinylpyruvate <=> 3-Sulfino-L-alanine. 3-Sulfino-L-alanine + 2-Oxoglutarate <=> 3-Sulfinylpyruvate + L-Glutamate (R02619, EC 2.6.1.1). Catalysed by aspartate aminotransferase: AB57_2951.
L-Cysteine + [Enzyme]-cysteine <=> [Enzyme]-S-sulfanylcysteine. [Enzyme]-cysteine + L-Cysteine <=> [Enzyme]-S-sulfanylcysteine + L-Alanine (R07460, EC 2.8.1.7). Catalysed by cysteine desulfurase: AB57_1856.
Pyruvate <=> (R)-Lactate. (R)-Lactate + Quinone <=> Pyruvate + Hydroquinone (R11591, EC 1.1.5.12). Catalysed by D-lactate dehydrogenase (quinone): AB57_0119.
Mercaptopyruvate <=> L-Cysteine. L-Cysteine + 2-Oxoglutarate <=> Mercaptopyruvate + Glutamate (R00896, EC 2.6.1.1). Catalysed by aspartate aminotransferase: AB57_2951.
Oxaloacetate <=> L-Aspartate. L-Aspartate + H2O + Oxygen <=> Oxaloacetate + Ammonia + Hydrogen peroxide (R00357, EC 1.4.3.16). Catalysed by L-aspartate oxidase: AB57_2967.
2-Oxoglutarate <=> Succinyl-CoA. 2-Oxoglutarate + CoA + NAD+ <=> Succinyl-CoA + CO2 + NADH + H+ (R08549, EC 1.2.1.105). Catalysed by 2-oxoglutarate dehydrogenase E1 component: AB57_3126; dihydrolipoyl dehydrogenase: AB57_1931, AB57_3124, AB57_3436; 2-oxoglutarate dehydrogenase E2 component (dihydrolipoamide succinyltransferase): AB57_3125.
D-Glutamate <=> D-Glutamine. D-Glutamine + H2O <=> D-Glutamate + Ammonia (R01579, EC 3.5.1.2, 3.5.1.38). Catalysed by glutaminase: AB57_1038; glutamin-(asparagin-)ase: AB57_1697.
L-Glutamine <=> D-Glutamine (R00579, EC 5.1.1.10). Catalysed by amino-acid racemase: AB57_2538.
Long-chain acyl-[acyl-carrier protein] <=> 5'-Methylthioadenosine. Acyl-[acyl-carrier protein] + S-Adenosyl-L-methionine <=> Acyl-carrier protein + 5'-Methylthioadenosine + N-Acyl-L-homoserine lactone (R08940, EC 2.3.1.184). Catalysed by acyl homoserine lactone synthase: AB57_0151.
2-Methylpropanoyl-CoA <=> 2-Methylprop-2-enoyl-CoA. 2-Methylpropanoyl-CoA + Acceptor <=> 2-Methylprop-2-enoyl-CoA + Reduced acceptor (R02661, EC 1.3.8.1, 1.3.8.7). Catalysed by butyryl-CoA dehydrogenase: AB57_0147; acyl-CoA dehydrogenase: AB57_1192, AB57_1864, AB57_2207, AB57_3464.
2-Methylprop-2-enoyl-CoA <=> (S)-3-Hydroxyisobutyryl-CoA. 2-Methylprop-2-enoyl-CoA + H2O <=> (S)-3-Hydroxyisobutyryl-CoA (R04224, EC 4.2.1.17). Catalysed by enoyl-CoA hydratase: AB57_0148, AB57_1524, AB57_1585; 3-hydroxyacyl-CoA dehydrogenase / enoyl-CoA hydratase / 3-hydroxybutyryl-CoA epimerase: AB57_3357; 3-hydroxyacyl-CoA dehydrogenase / enoyl-CoA hydratase / 3-hydroxybutyryl-CoA epimerase / enoyl-CoA isomerase: AB57_0387.
(S)-3-Hydroxyisobutyrate <=> (S)-Methylmalonate semialdehyde. (S)-3-Hydroxyisobutyrate + NAD+ <=> (S)-Methylmalonate semialdehyde + NADH + H+ (R05066, EC 1.1.1.31). Catalysed by 3-hydroxyisobutyrate dehydrogenase: AB57_0145.
(S)-Methylmalonate semialdehyde <=> Propanoyl-CoA. (S)-Methylmalonate semialdehyde + CoA + NAD+ <=> Propanoyl-CoA + CO2 + NADH + H+ (R00935, EC 1.2.1.27). Catalysed by malonate-semialdehyde dehydrogenase (acetylating) / methylmalonate-semialdehyde dehydrogenase: AB57_0144, AB57_2593.
(S)-Methylmalonate semialdehyde <=> Methylmalonate. (S)-Methylmalonate semialdehyde + NAD+ + H2O <=> Methylmalonate + NADH + H+ (R03869, EC 1.2.1.3). Catalysed by aldehyde dehydrogenase (NAD+): AB57_2840.
(S)-Methylmalonate semialdehyde <=> L-3-Aminoisobutanoate. L-Alanine + (S)-Methylmalonate semialdehyde <=> Pyruvate + L-3-Aminoisobutanoate (R04187, EC 2.6.1.18). Catalysed by beta-alanine--pyruvate transaminase: AB57_2594.
(9Z,12Z,15Z)-Octadecatrienoic acid <=> Phosphatidylcholine. Phosphatidylcholine + H2O <=> 1-Acyl-sn-glycero-3-phosphocholine + (9Z,12Z,15Z)-Octadecatrienoic acid (R07859, EC 3.1.1.4). Catalysed by phospholipase A1/A2: AB57_2255.
(9Z,12Z,15Z)-Octadecatrienoic acid <=> Phosphatidylcholine. Phosphatidylcholine + H2O <=> 2-Acyl-sn-glycero-3-phosphocholine + (9Z,12Z,15Z)-Octadecatrienoic acid (R07860, EC 3.1.1.32). Catalysed by phospholipase A1/A2: AB57_2255.
D-Phenylalanine <=> Phenylpyruvate. D-Phenylalanine + H2O + Quinone <=> Phenylpyruvate + Ammonia + Hydroquinone (R01374, EC 1.4.5.1). Catalysed by D-amino-acid dehydrogenase: AB57_0138, AB57_2330.
Phenylpyruvate <=> 2-Hydroxyphenylacetate. Phenylpyruvate + Oxygen <=> 2-Hydroxyphenylacetate + CO2 (R01372, EC 1.13.11.27). Catalysed by 4-hydroxyphenylpyruvate dioxygenase: AB57_3871.
2-Phenylacetamide <=> Phenylacetic acid. 2-Phenylacetamide + H2O <=> Phenylacetic acid + Ammonia (R02540, EC 3.5.1.4). Catalysed by amidase: AB57_2199.
Phenylacetic acid <=> Phenylacetaldehyde. Phenylacetaldehyde + NAD+ + H2O <=> Phenylacetic acid + NADH + H+ (R02536, EC 1.2.1.39). Catalysed by phenylacetaldehyde dehydrogenase: AB57_2187.
L-Phenylalanine <=> 2-Phenylacetamide. L-Phenylalanine + Oxygen <=> 2-Phenylacetamide + CO2 (R00698, EC 1.11.1.21). Catalysed by catalase-peroxidase: AB57_0488.
4-Hydroxyphenylacetaldehyde <=> 4-Hydroxyphenylacetate. 4-Hydroxyphenylacetaldehyde + NAD+ + H2O <=> 4-Hydroxyphenylacetate + NADH + H+ (R02695, EC 1.2.1.39). Catalysed by phenylacetaldehyde dehydrogenase: AB57_2187.
4-Hydroxyphenylacetate <=> 3,4-Dihydroxyphenylacetate. 4-Hydroxyphenylacetate + Oxygen + NADH + H+ <=> 3,4-Dihydroxyphenylacetate + NAD+ + H2O (R02698, EC 1.14.14.9). Catalysed by 4-hydroxyphenylacetate 3-hydroxylase, reductase component: AB57_2191.
Feruloyl-CoA <=> 4-Hydroxy-3-methoxyphenyl-beta-hydroxypropanoyl-CoA. Feruloyl-CoA + H2O <=> 4-Hydroxy-3-methoxyphenyl-beta-hydroxypropanoyl-CoA (R05772, EC 4.1.2.61). Catalysed by feruloyl-CoA hydratase/lyase: AB57_1195.
4-Hydroxy-3-methoxyphenyl-beta-hydroxypropanoyl-CoA <=> 4-Hydroxy-3-methoxy-benzaldehyde. 4-Hydroxy-3-methoxyphenyl-beta-hydroxypropanoyl-CoA <=> 4-Hydroxy-3-methoxy-benzaldehyde + Acetyl-CoA (R05773, EC 4.1.2.61). Catalysed by feruloyl-CoA hydratase/lyase: AB57_1195.
4-Hydroxy-3-methoxy-benzaldehyde <=> Vanillate. 4-Hydroxy-3-methoxy-benzaldehyde + NAD+ + H2O <=> Vanillate + NADH + H+ (R05699, EC 1.2.1.67). Catalysed by vanillin dehydrogenase: AB57_1194.
Ferulate <=> Feruloyl-CoA. Ferulate + CoA + ATP <=> Feruloyl-CoA + Products of ATP breakdown (R05744, EC 6.2.1.34). Catalysed by trans-feruloyl-CoA synthase: AB57_1193.
4-Coumaryl alcohol <=> p-Hydroxyphenyl lignin (R04007, EC 1.11.1.21). Catalysed by catalase-peroxidase: AB57_0488.
